# Biosynthesis of secondary metabolites - Dactylosporangium sp. AC04546 (part 2 of 2)
KEGG pathway dact01110
Organism: Dactylosporangium sp. AC04546 (Prokaryotes > Bacteria > Actinomycetota > Dactylosporangium)
The steps and any description are KEGG's general ones. This genome's genes are matched to them by orthology.
Only part of this genome's gene assignments is listed here.

Further reactions
* Phenylpyruvate <=> L-Phenylalanine. L-Phenylalanine + 2-Oxoglutarate <=> Phenylpyruvate + L-Glutamate (R00694, EC 2.6.1.1). Catalysed by aspartate aminotransferase: KZZ52_31830.
* Fe-coproporphyrin III <=> Heme. Fe-coproporphyrin III + 2 Hydrogen peroxide <=> Heme + 2 CO2 + 4 H2O (R11522, EC 1.3.98.5). Catalysed by hydrogen peroxide-dependent heme synthase: hemQ (KZZ52_08700).
* L-Arogenate <=> L-Phenylalanine. L-Arogenate <=> L-Phenylalanine + H2O + CO2 (R00691, EC 4.2.1.51). Catalysed by prephenate dehydratase: pheA.
* 2-Amino-4,5-dihydroxy-6-oxo-7-(phosphooxy)heptanoate <=> 3-Amino-4-hydroxybenzoate. 2-Amino-4,5-dihydroxy-6-oxo-7-(phosphooxy)heptanoate <=> 3-Amino-4-hydroxybenzoate + Orthophosphate + 2 H2O (R10469, EC 4.1.99.20). Catalysed by 3-amino-4-hydroxybenzoic acid synthase: KZZ52_19495.
* O-Acetyl-L-serine + Hydrogen sulfide <=> L-Cysteine. O-Acetyl-L-serine + Hydrogen sulfide <=> L-Cysteine + Acetate (R00897, EC 2.5.1.47). Catalysed by cysteine synthase: KZZ52_22420.
* Ultra-long-chain mono-unsaturated 3-oxo-fatty acyl-[acyl-carrier protein] <=> Ultra-long-chain mono-unsaturated (3R)-3-hydroxyacyl-[acyl-carrier protein]. Ultra-long-chain mono-unsaturated (3R)-3-hydroxyacyl-[acyl-carrier protein] + NADP+ <=> Ultra-long-chain mono-unsaturated 3-oxo-fatty acyl-[acyl-carrier protein] + NADPH + H+ (R13267, EC 1.1.1.-). Catalysed by meromycolic acid 3-oxoacyl-[acyl-carrier protein] reductase: fabG (KZZ52_09865).
* Ultra-long-chain mono-unsaturated trans-2-enoyl-[acyl-carrier protein] <=> Ultra-long-chain mono-unsaturated acyl-[acyl-carrier protein]. Ultra-long-chain mono-unsaturated acyl-[acyl-carrier protein] + NAD+ <=> Ultra-long-chain mono-unsaturated trans-2-enoyl-[acyl-carrier protein] + NADH + H+ (R13269, EC 1.3.1.118). Catalysed by meromycolic acid enoyl-[acyl-carrier protein] reductase: fabI (KZZ52_09870).
* Ultra-long-chain di-unsaturated 3-oxo-fatty acyl-[acyl-carrier protein] <=> Ultra-long-chain di-unsaturated (3R)-3-hydroxyacyl-[acyl-carrier protein]. Ultra-long-chain di-unsaturated (3R)-3-hydroxyacyl-[acyl-carrier protein] + NADP+ <=> Ultra-long-chain di-unsaturated 3-oxo-fatty acyl-[acyl-carrier protein] + NADPH + H+ (R13271, EC 1.1.1.-). Catalysed by meromycolic acid 3-oxoacyl-[acyl-carrier protein] reductase: fabG.
* Ultra-long-chain di-unsaturated trans-2-enoyl-[acyl-carrier protein] <=> Ultra-long-chain di-unsaturated acyl-[acyl-carrier protein]. Ultra-long-chain di-unsaturated acyl-[acyl-carrier protein] + NAD+ <=> Ultra-long-chain di-unsaturated trans-2-enoyl-[acyl-carrier protein] + NADH + H+ (R13273, EC 1.3.1.118). Catalysed by meromycolic acid enoyl-[acyl-carrier protein] reductase: fabI.
* Acetaldehyde <=> Acetate. Acetaldehyde + NAD+ + H2O <=> Acetate + NADH + H+ (R00710, EC 1.2.1.3). Catalysed by aldehyde dehydrogenase (NAD+): KZZ52_04845, KZZ52_48890.
* Acetate <=> Acetyl-CoA. ATP + Acetate + CoA <=> AMP + Diphosphate + Acetyl-CoA (R00235, EC 6.2.1.1). Catalysed by acetyl-CoA synthetase: acs (KZZ52_01170).
* cis-beta-D-Glucosyl-2-hydroxycinnamate <=> cis-2-Hydroxycinnamate. cis-beta-D-Glucosyl-2-hydroxycinnamate + H2O <=> cis-2-Hydroxycinnamate + D-Glucose (R04998, EC 3.2.1.21). Catalysed by beta-glucosidase: KZZ52_28645, KZZ52_46545; beta-glucosidase: KZZ52_08820.
* Acetaldehyde <=> Acetate. Acetaldehyde + NADP+ + H2O <=> Acetate + NADPH + H+ (R00711, EC 1.2.1.-). Catalysed by aldehyde dehydrogenase: adh (KZZ52_55210).
* L-Aspartate <=> Oxaloacetate. L-Aspartate + 2-Oxoglutarate <=> Oxaloacetate + L-Glutamate (R00355, EC 2.6.1.1). Catalysed by aspartate aminotransferase: KZZ52_31830.
* Phosphoenolpyruvate + Glycerone <=> Pyruvate + Glycerone phosphate (R01012, EC 2.7.1.121). Catalysed by phosphoenolpyruvate---glycerone phosphotransferase subunit DhaK: dhaK (KZZ52_08155).
* Pyruvate <=> Phosphoenolpyruvate. ATP + Pyruvate <=> ADP + Phosphoenolpyruvate (R00200, EC 2.7.1.40). Catalysed by pyruvate kinase: pyk (KZZ52_08935).
* Pyruvate <=> Acetyl-CoA. Pyruvate + CoA + NAD+ <=> Acetyl-CoA + CO2 + NADH + H+ (R00209, EC 1.2.1.104). Catalysed by dihydrolipoyl dehydrogenase: lpdA; pyruvate dehydrogenase E2 component (dihydrolipoyllysine-residue acetyltransferase): sucB (KZZ52_51270).
* Pyruvate <=> Acetyl-CoA. 2 Reduced ferredoxin + Acetyl-CoA + CO2 + 2 H+ <=> 2 Oxidized ferredoxin + Pyruvate + CoA (R01196, EC 1.2.7.11). Catalysed by 2-oxoglutarate/2-oxoacid ferredoxin oxidoreductase subunit beta: KZZ52_30370.
* Oxaloacetate <=> Phosphoenolpyruvate. GTP + Oxaloacetate <=> GDP + Phosphoenolpyruvate + CO2 (R00431, EC 4.1.1.32). Catalysed by phosphoenolpyruvate carboxykinase (GTP): KZZ52_05125.
* Oxaloacetate <=> Phosphoenolpyruvate. ITP + Oxaloacetate <=> IDP + Phosphoenolpyruvate + CO2 (R00726, EC 4.1.1.32). Catalysed by phosphoenolpyruvate carboxykinase (GTP): KZZ52_05125.
* Sinapyl alcohol <=> Syringyl lignin (R03919, EC 1.11.1.21). Catalysed by catalase-peroxidase: katG (KZZ52_45535), katG (KZZ52_46430).
* 3-(4-Hydroxyphenyl)pyruvate <=> (S)-4-Hydroxymandelate. 3-(4-Hydroxyphenyl)pyruvate + Oxygen <=> (S)-4-Hydroxymandelate + CO2 (R06632, EC 1.13.11.46). Catalysed by 4-hydroxymandelate synthase: hppD (KZZ52_12680).
* L-Tyrosine <=> 3-(4-Hydroxyphenyl)pyruvate. L-Tyrosine + 2-Oxoglutarate <=> 3-(4-Hydroxyphenyl)pyruvate + L-Glutamate (R00734, EC 2.6.1.1). Catalysed by aspartate aminotransferase: KZZ52_31830.
* Coniferyl alcohol <=> Guaiacyl lignin (R02596, EC 1.11.1.21). Catalysed by catalase-peroxidase: katG.
* 4-Coumaryl alcohol <=> p-Hydroxyphenyl lignin (R04007, EC 1.11.1.21). Catalysed by catalase-peroxidase: katG.
* Dimethylallyl diphosphate <=> tRNA containing 6-isopentenyladenosine. Dimethylallyl diphosphate + tRNA adenine <=> Diphosphate + tRNA containing 6-isopentenyladenosine (R01122, EC 2.5.1.75). Catalysed by tRNA dimethylallyltransferase: miaA (KZZ52_08240).
* 3-[(1-Carboxyvinyl)oxy]benzoate <=> 6-Amino-6-deoxyfutalosine. S-Adenosyl-L-methionine + 3-[(1-Carboxyvinyl)oxy]benzoate + H2O <=> 6-Amino-6-deoxyfutalosine + L-Methionine + HCO3- (R10667, EC 2.5.1.120). Catalysed by aminodeoxyfutalosine synthase: mqnE (KZZ52_00810).
* Dehypoxanthine futalosine <=> Cyclic dehypoxanthine futalosine. Dehypoxanthine futalosine + S-Adenosyl-L-methionine <=> Cyclic dehypoxanthine futalosine + 5'-Deoxyadenosine + L-Methionine (R08588, EC 1.21.98.1). Catalysed by cyclic dehypoxanthinyl futalosine synthase: mqnC (KZZ52_00975).
* L-Valine <=> 3-Methyl-2-oxobutanoic acid. L-Valine + H2O + NAD+ <=> 3-Methyl-2-oxobutanoic acid + Ammonia + NADH + H+ (R01434, EC 1.4.1.23). Catalysed by valine dehydrogenase (NAD+): KZZ52_58390.
* 2-Oxoglutarate <=> Succinyl-CoA. 2 Reduced ferredoxin + Succinyl-CoA + CO2 + 2 H+ <=> 2 Oxidized ferredoxin + 2-Oxoglutarate + CoA (R01197, EC 1.2.7.11, 1.2.7.3). Catalysed by 2-oxoglutarate/2-oxoacid ferredoxin oxidoreductase subunit beta: KZZ52_30370.
* 2-Oxoglutarate <=> Succinyl-CoA. 2-Oxoglutarate + CoA + NAD+ <=> Succinyl-CoA + CO2 + NADH + H+ (R08549, EC 1.2.1.105). Catalysed by dihydrolipoyl dehydrogenase: lpdA.
* L-Glutamate <=> 2-Oxoglutarate. 2 L-Glutamate + NADP+ <=> L-Glutamine + 2-Oxoglutarate + NADPH + H+ (R00114, EC 1.4.1.13). Catalysed by glutamate synthase (NADPH) large chain: gltB (KZZ52_08915).
* L-Glutamate <=> L-Glutamyl 5-phosphate. ATP + L-Glutamate <=> ADP + L-Glutamyl 5-phosphate (R00239, EC 2.7.2.11). Catalysed by glutamate 5-kinase: proB (KZZ52_56660).
* L-Glutamate <=> N-Acetyl-L-glutamate. Acetyl-CoA + L-Glutamate <=> CoA + N-Acetyl-L-glutamate (R00259, EC 2.3.1.1). Catalysed by glutamate N-acetyltransferase / amino-acid N-acetyltransferase: argJ (KZZ52_47995).
* N-Acetyl-L-glutamate <=> N-Acetyl-L-glutamate 5-phosphate. ATP + N-Acetyl-L-glutamate <=> ADP + N-Acetyl-L-glutamate 5-phosphate (R02649, EC 2.7.2.8). Catalysed by acetylglutamate kinase: argB (KZZ52_47990).
* Uroporphyrinogen I <=> Coproporphyrinogen I. Uroporphyrinogen I <=> Coproporphyrinogen I + 4 CO2 (R04972, EC 4.1.1.37). Catalysed by uroporphyrinogen decarboxylase: hemE.
* Coproporphyrinogen III <=> Coproporphyrin III. Coproporphyrinogen III + 3 Oxygen <=> Coproporphyrin III + 3 Hydrogen peroxide (R04178, EC 1.3.3.15). Catalysed by protoporphyrinogen/coproporphyrinogen III oxidase: hemG.
* O-Phospho-L-serine <=> 3-Phosphonooxypyruvate. O-Phospho-L-serine + 2-Oxoglutarate <=> 3-Phosphonooxypyruvate + L-Glutamate (R04173, EC 2.6.1.52). Catalysed by phosphoserine aminotransferase: serC (KZZ52_57675).
* L-Cystathionine <=> L-Cysteine. L-Cystathionine + H2O <=> L-Cysteine + Ammonia + 2-Oxobutanoate (R01001, EC 4.4.1.1). Catalysed by cystathionine gamma-lyase: KZZ52_44575.
* L-Homocysteine <=> L-Methionine. 5-Methyltetrahydrofolate + L-Homocysteine <=> Tetrahydrofolate + L-Methionine (R00946, EC 2.1.1.13). Catalysed by 5-methyltetrahydrofolate--homocysteine methyltransferase: metH (KZZ52_41260).
* 2-(2'-Methylthio)ethylmalic acid <=> 3-(2'-Methylthio)ethylmalic acid (R08620, EC 4.2.1.170). Catalysed by 3-isopropylmalate/(R)-2-methylmalate dehydratase large subunit: leuC.
* L-Homocysteine <=> L-Methionine. 5-Methyltetrahydropteroyltri-L-glutamate + L-Homocysteine <=> Tetrahydropteroyltri-L-glutamate + L-Methionine (R04405, EC 2.1.1.14). Catalysed by 5-methyltetrahydropteroyltriglutamate--homocysteine methyltransferase: metE (KZZ52_09780).
* 2-Phospho-D-glycerate <=> Phosphoenolpyruvate. 2-Phospho-D-glycerate <=> Phosphoenolpyruvate + H2O (R00658, EC 4.2.1.11). Catalysed by enolase 1/2/3: eno (KZZ52_55765).
* Ammonia <=> L-Glutamine. L-Glutamine + H2O <=> L-Glutamate + Ammonia (R00256, EC 3.5.1.2, 6.3.5.5). Catalysed by carbamoyl-phosphate synthase large subunit: carB; carbamoyl-phosphate synthase small subunit: carA; phosphoribosylformylglycinamidine synthase subunit PurQ / glutaminase: purQ (KZZ52_58510).
* L-Proline <=> (S)-1-Pyrroline-5-carboxylate. L-Proline + NAD+ <=> (S)-1-Pyrroline-5-carboxylate + NADH + H+ (R01248, EC 1.5.1.2). Catalysed by pyrroline-5-carboxylate reductase: proC (KZZ52_50925).
* L-Proline <=> (S)-1-Pyrroline-5-carboxylate. L-Proline + NADP+ <=> (S)-1-Pyrroline-5-carboxylate + NADPH + H+ (R01251, EC 1.5.1.2). Catalysed by pyrroline-5-carboxylate reductase: proC.
* ATP + Glycerol <=> ADP + sn-Glycerol 3-phosphate (R00847, EC 2.7.1.30). Catalysed by glycerol kinase: glpK (KZZ52_05820), glpK (KZZ52_18075), glpK (KZZ52_21995).
* Links D-Glyceraldehyde and D-Glycerate. D-Glyceraldehyde + NAD+ + H2O <=> D-Glycerate + NADH + H+ (R01752, EC 1.2.1.3). Catalysed by aldehyde dehydrogenase (NAD+): KZZ52_04845, KZZ52_48890.
* Phosphatidylcholine <=> 1,2-Diacyl-sn-glycerol. Phosphatidylcholine + H2O <=> 1,2-Diacyl-sn-glycerol + Choline phosphate (R01312, EC 3.1.4.3). Catalysed by phospholipase C: KZZ52_20140.
* Phosphatidylethanolamine <=> 1,2-Diacyl-sn-glycerol. Phosphatidylethanolamine + H2O <=> 1,2-Diacyl-sn-glycerol + Ethanolamine phosphate (R02052, EC 3.1.4.3). Catalysed by phospholipase C: KZZ52_20140.
* L-Ornithine <=> L-Glutamate 5-semialdehyde. L-Ornithine + 2-Oxoglutarate <=> L-Glutamate 5-semialdehyde + L-Glutamate (R00667, EC 2.6.1.13). Catalysed by ornithine--oxo-acid transaminase: rocD (KZZ52_51985).
* N-Acetyl-L-glutamate 5-semialdehyde <=> N-Acetyl-L-glutamate 5-phosphate. N-Acetyl-L-glutamate 5-semialdehyde + Orthophosphate + NADP+ <=> N-Acetyl-L-glutamate 5-phosphate + NADPH + H+ (R03443, EC 1.2.1.38). Catalysed by N-acetyl-gamma-glutamyl-phosphate reductase: argC (KZZ52_48000).
* sn-Glycerol 3-phosphate <=> Glycerone phosphate. sn-Glycerol 3-phosphate + NAD+ <=> Glycerone phosphate + NADH + H+ (R00842, EC 1.1.1.94). Catalysed by glycerol-3-phosphate dehydrogenase (NAD(P)+): KZZ52_07375.
* sn-Glycerol 3-phosphate <=> Glycerone phosphate. sn-Glycerol 3-phosphate + NADP+ <=> Glycerone phosphate + NADPH + H+ (R00844, EC 1.1.1.94). Catalysed by glycerol-3-phosphate dehydrogenase (NAD(P)+): KZZ52_07375.
* D-Ribulose 5-phosphate <=> D-Xylulose 5-phosphate (R01529, EC 5.1.3.1). Catalysed by ribulose-phosphate 3-epimerase: rpe (KZZ52_48115).
* D-Glyceraldehyde 3-phosphate + D-Fructose 6-phosphate <=> D-Erythrose 4-phosphate + D-Xylulose 5-phosphate. D-Fructose 6-phosphate + D-Glyceraldehyde 3-phosphate <=> D-Erythrose 4-phosphate + D-Xylulose 5-phosphate (R01067, EC 2.2.1.1). Catalysed by transketolase: KZZ52_43695.
* D-Glyceraldehyde 3-phosphate + Sedoheptulose 7-phosphate <=> D-Xylulose 5-phosphate + D-Ribose 5-phosphate. Sedoheptulose 7-phosphate + D-Glyceraldehyde 3-phosphate <=> D-Ribose 5-phosphate + D-Xylulose 5-phosphate (R01641, EC 2.2.1.1). Catalysed by transketolase: KZZ52_43695.
* D-Glyceraldehyde 3-phosphate + Sedoheptulose 7-phosphate <=> D-Erythrose 4-phosphate + D-Fructose 6-phosphate. Sedoheptulose 7-phosphate + D-Glyceraldehyde 3-phosphate <=> D-Erythrose 4-phosphate + D-Fructose 6-phosphate (R08575, EC 2.2.1.2). Catalysed by transaldolase: tal (KZZ52_09450), tal (KZZ52_27350).
* D-Fructose 6-phosphate <=> D-Fructose 1,6-bisphosphate. D-Fructose 1,6-bisphosphate + H2O <=> D-Fructose 6-phosphate + Orthophosphate (R00762, EC 3.1.3.11). Catalysed by fructose-1,6-bisphosphatase II: glpX (KZZ52_05080).
* 2-Oxoadipate <=> Glutaryl-CoA. 2-Oxoadipate + CoA + NAD+ <=> Glutaryl-CoA + CO2 + NADH + H+ (R01933, EC 1.2.1.-). Catalysed by dihydrolipoyl dehydrogenase: lpdA.
* Glutaryl-CoA <=> Crotonoyl-CoA. Glutaryl-CoA + Electron-transferring flavoprotein <=> Crotonoyl-CoA + Reduced electron-transferring flavoprotein + CO2 (R02488, EC 1.3.8.6). Catalysed by glutaryl-CoA dehydrogenase: KZZ52_32120, KZZ52_57635.
* Indole <=> L-Tryptophan. L-Serine + Indole <=> L-Tryptophan + H2O (R00674, EC 4.2.1.20). Catalysed by tryptophan synthase alpha chain: trpA; tryptophan synthase beta chain: trpB.
* Urea-1-carboxylate <=> CO2. Urea-1-carboxylate + H2O <=> 2 CO2 + 2 Ammonia (R00005, EC 3.5.1.54). Catalysed by allophanate hydrolase: atzF (KZZ52_11080).
* L-Arginine <=> Agmatine. L-Arginine <=> Agmatine + CO2 (R00566, EC 4.1.1.19). Catalysed by arginine decarboxylase: KZZ52_31795.
* D-Glucose 1-phosphate <=> alpha-D-Glucose 6-phosphate (R00959, EC 5.4.2.2). Catalysed by phosphoglucomutase: pgm (KZZ52_29155).
* D-Glucono-1,5-lactone 6-phosphate <=> 6-Phospho-D-gluconate. D-Glucono-1,5-lactone 6-phosphate + H2O <=> 6-Phospho-D-gluconate (R02035, EC 3.1.1.31). Catalysed by 6-phosphogluconolactonase: pgl (KZZ52_09430).
* 6-Phospho-D-gluconate <=> D-Ribulose 5-phosphate. 6-Phospho-D-gluconate + NADP+ <=> D-Ribulose 5-phosphate + CO2 + NADPH + H+ (R01528, EC 1.1.1.44). Catalysed by 6-phosphogluconate dehydrogenase: gnd (KZZ52_00015), gndA (KZZ52_20030), gnd (KZZ52_27355).
* 6-Phospho-D-gluconate <=> D-Ribulose 5-phosphate. 6-Phospho-D-gluconate + NAD+ <=> D-Ribulose 5-phosphate + CO2 + NADH + H+ (R10221, EC 1.1.1.343). Catalysed by 6-phosphogluconate dehydrogenase: gnd, gndA.
* D-Glucose 1-phosphate <=> D-Glucose 6-phosphate (R08639, EC 5.4.2.2). Catalysed by phosphoglucomutase: pgm.
* D-Glucose 6-phosphate <=> D-Glucose. ATP + D-Glucose <=> ADP + D-Glucose 6-phosphate (R00299, EC 2.7.1.2). Catalysed by glucokinase: KZZ52_02825, KZZ52_19640.
* Starch <=> D-Glucose 1-phosphate. Starch + Orthophosphate <=> Amylose + D-Glucose 1-phosphate (R02111, EC 2.4.1.1). Catalysed by glycogen phosphorylase: KZZ52_41000; 4-alpha-glucanotransferase: malQ (KZZ52_40520).
* Starch <=> Maltose + Dextrin. Starch <=> Dextrin + Maltose (R02112, EC 3.2.1.1). Catalysed by maltose alpha-D-glucosyltransferase / alpha-amylase: treS (KZZ52_40775).
* Maltodextrin <=> Maltose. Maltodextrin + H2O <=> Maltose (R11262, EC 3.2.1.1). Catalysed by maltose alpha-D-glucosyltransferase / alpha-amylase: treS.
* Succinate <=> Succinyl-CoA. ATP + Succinate + CoA <=> ADP + Orthophosphate + Succinyl-CoA (R00405, EC 6.2.1.5). Catalysed by succinyl-CoA synthetase alpha subunit: sucD (KZZ52_55955); succinyl-CoA synthetase beta subunit: sucC (KZZ52_55960).
* Succinate <=> Fumarate. Quinone + Succinate <=> Hydroquinone + Fumarate (R02164, EC 1.3.5.1). Catalysed by succinate dehydrogenase flavoprotein subunit: KZZ52_05230.
* Penicillin <=> Penicilloic acid. Penicillin + H2O <=> Penicilloic acid (R06363, EC 3.5.2.6). Catalysed by beta-lactamase class A: KZZ52_00475.
* Aminofructose 6-phosphate <=> Iminoerythrose 4-phosphate. Aminofructose 6-phosphate + D-Ribose 5-phosphate <=> Iminoerythrose 4-phosphate + Sedoheptulose 7-phosphate (R06590, EC 2.2.1.1). Catalysed by transketolase: KZZ52_43695.
* AMP <=> ADP. ATP + AMP <=> 2 ADP (R00127, EC 2.7.4.3). Catalysed by adenylate kinase: KZZ52_14370, KZZ52_56330.
* IMP <=> 1-(5'-Phosphoribosyl)-5-formamido-4-imidazolecarboxamide. IMP + H2O <=> 1-(5'-Phosphoribosyl)-5-formamido-4-imidazolecarboxamide (R01127, EC 3.5.4.10). Catalysed by phosphoribosylaminoimidazolecarboxamide formyltransferase / IMP cyclohydrolase: purH (KZZ52_55935).
* Xanthosine 5'-phosphate <=> Xanthine. Xanthosine 5'-phosphate + Diphosphate <=> Xanthine + 5-Phospho-alpha-D-ribose 1-diphosphate (R02142, EC 2.4.2.8). Catalysed by hypoxanthine phosphoribosyltransferase: hpt (KZZ52_03210).
* Xanthosine <=> Xanthine. Xanthosine + Orthophosphate <=> Xanthine + alpha-D-Ribose 1-phosphate (R02297, EC 2.4.2.1). Catalysed by purine-nucleoside phosphorylase: deoD (KZZ52_57990).
* Sulfate <=> Adenylyl sulfate. ATP + Sulfate <=> Diphosphate + Adenylyl sulfate (R00529, EC 2.7.7.4). Catalysed by sulfate adenylyltransferase subunit 1: cysN (KZZ52_04685); sulfate adenylyltransferase subunit 2: cysD (KZZ52_04680); sulfate adenylyltransferase: cysC (KZZ52_55810).
* L-Asparagine <=> L-Aspartate. ATP + L-Aspartate + L-Glutamine + H2O <=> AMP + Diphosphate + L-Asparagine + L-Glutamate (R00578, EC 6.3.5.4). Catalysed by asparagine synthase (glutamine-hydrolysing): asnB (KZZ52_09755), asnB (KZZ52_26570), KZZ52_43580.
* N-Acetylornithine <=> L-Ornithine. N-Acetylornithine + H2O <=> Acetate + L-Ornithine (R00669, EC 3.5.1.16). Catalysed by acetylornithine deacetylase: KZZ52_11735, KZZ52_38735.
* Ethanol <=> Acetaldehyde. Ethanol + NAD+ <=> Acetaldehyde + NADH + H+ (R00754, EC 1.1.1.1). Catalysed by S-(hydroxymethyl)glutathione dehydrogenase / alcohol dehydrogenase: KZZ52_48895; acetaldehyde dehydrogenase / alcohol dehydrogenase: adhE (KZZ52_31580).
* 5-Phosphoribosylamine <=> 5-Phospho-alpha-D-ribose 1-diphosphate. 5-Phosphoribosylamine + Diphosphate + L-Glutamate <=> L-Glutamine + 5-Phospho-alpha-D-ribose 1-diphosphate + H2O (R01072, EC 2.4.2.14). Catalysed by amidophosphoribosyltransferase: purF (KZZ52_58365).
* Butanoyl-CoA <=> Crotonoyl-CoA. Butanoyl-CoA + NAD+ <=> Crotonoyl-CoA + NADH + H+ (R01171, EC 1.3.1.44). Catalysed by enoyl-[acyl-carrier protein] reductase / trans-2-enoyl-CoA reductase (NAD+): fabV (KZZ52_09315).
* Butanoyl-CoA <=> Crotonoyl-CoA. Butanoyl-CoA + FAD <=> FADH2 + Crotonoyl-CoA (R01175, EC 1.3.8.7). Catalysed by acyl-CoA dehydrogenase: KZZ52_03120, KZZ52_16660.
* alpha-D-Glucose <=> beta-D-Glucose (R01602, EC 5.1.3.3). Catalysed by aldose 1-epimerase: KZZ52_57655.
* beta-D-Glucose <=> beta-D-Glucose 6-phosphate. ATP + beta-D-Glucose <=> ADP + beta-D-Glucose 6-phosphate (R01600, EC 2.7.1.2). Catalysed by glucokinase: KZZ52_02825, KZZ52_19640.
* alpha-D-Glucose <=> alpha-D-Glucose 6-phosphate. ATP + alpha-D-Glucose <=> ADP + alpha-D-Glucose 6-phosphate (R01786, EC 2.7.1.2). Catalysed by glucokinase: KZZ52_02825, KZZ52_19640.
* Prunasin <=> Mandelonitrile. Prunasin + H2O <=> Mandelonitrile + D-Glucose (R02558, EC 3.2.1.21). Catalysed by beta-glucosidase: KZZ52_28645, KZZ52_46545; beta-glucosidase: KZZ52_08820.
* Prunasin <=> Amygdalin. Prunasin + D-Glucose <=> Amygdalin + H2O (R02985, EC 3.2.1.21). Catalysed by beta-glucosidase: KZZ52_28645, KZZ52_46545; beta-glucosidase: KZZ52_08820.
* (S)-2-Methylbutanoyl-CoA <=> 2-Methylbut-2-enoyl-CoA. (S)-2-Methylbutanoyl-CoA + Acceptor <=> 2-Methylbut-2-enoyl-CoA + Reduced acceptor (R03172, EC 1.3.8.7). Catalysed by acyl-CoA dehydrogenase: KZZ52_03120, KZZ52_16660.
* 5-Phosphoribosylamine <=> 5'-Phosphoribosylglycinamide. ATP + 5-Phosphoribosylamine + Glycine <=> ADP + Orthophosphate + 5'-Phosphoribosylglycinamide (R04144, EC 6.3.4.13). Catalysed by phosphoribosylamine---glycine ligase: purD (KZZ52_59655).
* 5'-Phosphoribosylglycinamide <=> 5'-Phosphoribosyl-N-formylglycinamide. 10-Formyltetrahydrofolate + 5'-Phosphoribosylglycinamide <=> Tetrahydrofolate + 5'-Phosphoribosyl-N-formylglycinamide (R04325, EC 2.1.2.2). Catalysed by phosphoribosylglycinamide formyltransferase 1: purN (KZZ52_55940).
* 5'-Phosphoribosyl-N-formylglycinamide <=> 2-(Formamido)-N1-(5'-phosphoribosyl)acetamidine. ATP + 5'-Phosphoribosyl-N-formylglycinamide + L-Glutamine + H2O <=> ADP + Orthophosphate + 2-(Formamido)-N1-(5'-phosphoribosyl)acetamidine + L-Glutamate (R04463, EC 6.3.5.3). Catalysed by phosphoribosylformylglycinamidine synthase subunit PurS: purS (KZZ52_58505); phosphoribosylformylglycinamidine synthase subunit PurQ / glutaminase: purQ.
* 2-(Formamido)-N1-(5'-phosphoribosyl)acetamidine <=> Aminoimidazole ribotide. ATP + 2-(Formamido)-N1-(5'-phosphoribosyl)acetamidine <=> ADP + Orthophosphate + Aminoimidazole ribotide (R04208, EC 6.3.3.1). Catalysed by phosphoribosylformylglycinamidine cyclo-ligase: purM (KZZ52_58370).
* 5-Carboxyamino-1-(5-phospho-D-ribosyl)imidazole <=> 1-(5-Phospho-D-ribosyl)-5-amino-4-imidazolecarboxylate (R07405, EC 5.4.99.18). Catalysed by 5-(carboxyamino)imidazole ribonucleotide mutase: purE (KZZ52_55440).
* 1-(5'-Phosphoribosyl)-5-amino-4-(N-succinocarboxamide)-imidazole <=> 1-(5'-Phosphoribosyl)-5-amino-4-imidazolecarboxamide. 1-(5'-Phosphoribosyl)-5-amino-4-(N-succinocarboxamide)-imidazole <=> Fumarate + 1-(5'-Phosphoribosyl)-5-amino-4-imidazolecarboxamide (R04559, EC 4.3.2.2). Catalysed by adenylosuccinate lyase: purB (KZZ52_58500).
* 1-(5'-Phosphoribosyl)-5-amino-4-imidazolecarboxamide <=> 1-(5'-Phosphoribosyl)-5-formamido-4-imidazolecarboxamide. 10-Formyltetrahydrofolate + 1-(5'-Phosphoribosyl)-5-amino-4-imidazolecarboxamide <=> Tetrahydrofolate + 1-(5'-Phosphoribosyl)-5-formamido-4-imidazolecarboxamide (R04560, EC 2.1.2.3). Catalysed by phosphoribosylaminoimidazolecarboxamide formyltransferase / IMP cyclohydrolase: purH.
* Diplopterol <=> Squalene. Squalene + H2O <=> Diplopterol (R07323, EC 4.2.1.129). Catalysed by squalene-hopene/tetraprenyl-beta-curcumene cyclase: shc (KZZ52_26515).
* Butanoyl-CoA <=> Crotonoyl-CoA. Butanoyl-CoA + NADP+ <=> Crotonoyl-CoA + NADPH + H+ (R09738, EC 1.3.1.86). Catalysed by crotonyl-CoA reductase: ccrA (KZZ52_06830).
* Links Very-long-chain (3R)-3-hydroxyacyl-[acyl-carrier protein] and Very-long-chain 3-oxoacyl-[acyl-carrier protein]. Very-long-chain (3R)-3-hydroxyacyl-[acyl-carrier protein] + NADP+ <=> Very-long-chain 3-oxoacyl-[acyl-carrier protein] + NADPH + H+ (R13263, EC 1.1.1.-). Catalysed by meromycolic acid 3-oxoacyl-[acyl-carrier protein] reductase: fabG.
* Links Very-long-chain acyl-[acyl-carrier protein] and Very-long-chain trans-2-enoyl-[acyl-carrier protein]. Very-long-chain acyl-[acyl-carrier protein] + NAD+ <=> Very-long-chain trans-2-enoyl-[acyl-carrier protein] + NADH + H+ (R13265, EC 1.3.1.118). Catalysed by meromycolic acid enoyl-[acyl-carrier protein] reductase: fabI.
* UDP-glucose <=> D-Glucose 1-phosphate. UTP + D-Glucose 1-phosphate <=> Diphosphate + UDP-glucose (R00289, EC 2.7.7.9). Catalysed by UTP--glucose-1-phosphate uridylyltransferase: KZZ52_04370.
* Sucrose <=> D-Fructose. Sucrose + H2O <=> D-Fructose + D-Glucose (R00801, EC 3.2.1.20). Catalysed by alpha-glucosidase: KZZ52_04745, KZZ52_17020, KZZ52_53640.
* alpha,alpha'-Trehalose 6-phosphate <=> alpha,alpha-Trehalose. alpha,alpha'-Trehalose 6-phosphate + H2O <=> alpha,alpha-Trehalose + Orthophosphate (R02778, EC 3.1.3.12). Catalysed by trehalose 6-phosphate phosphatase: otsB (KZZ52_05115).
* (S)-3-Methyl-2-oxopentanoic acid + Enzyme N6-(lipoyl)lysine <=> [Dihydrolipoyllysine-residue (2-methylpropanoyl)transferase] S-(2-methylbutanoyl)dihydrolipoyllysine + CO2 (R04225, EC 1.2.4.4). Catalysed by 2-oxoisovalerate dehydrogenase E1 component subunit alpha: pdhA (KZZ52_00565), pdhA (KZZ52_27420); 2-oxoisovalerate dehydrogenase E1 component: KZZ52_35990.
* Enzyme N6-(dihydrolipoyl)lysine + NAD+ <=> Enzyme N6-(lipoyl)lysine + NADH + H+ (R07618, EC 1.8.1.4). Catalysed by dihydrolipoyl dehydrogenase: lpdA.
* Long-chain acyl-[acyl-carrier protein] + NAD+ <=> Long-chain trans-2-enoyl-[acyl-carrier protein] + NADH + H+ (R13261, EC 1.3.1.118). Catalysed by meromycolic acid enoyl-[acyl-carrier protein] reductase: fabI.

Other genes on the map
* ppdK (KZZ52_31545): pyruvate, orthophosphate dikinase [K01006; EC 2.7.9.1]
* ppdK (KZZ52_52735): pyruvate, orthophosphate dikinase [K01006; EC 2.7.9.1]
* KZZ52_07455: phosphate acyltransferase [K03621; EC 2.3.1.274]
* gntD (KZZ52_06015): enduracididine beta-hydroxylase [K20157; EC 1.14.11.40]

Modules complete in this genome
* Valine/isoleucine biosynthesis, pyruvate => valine / 2-oxobutanoate => isoleucine (M00019)
* Histidine biosynthesis, PRPP => histidine (M00026)
* Glyoxylate cycle (M00012)
* Pantothenate biosynthesis, valine/L-aspartate => pantothenate (M00119)
* Heme biosynthesis, plants and bacteria, glutamate => heme (M00121)
* C5 isoprenoid biosynthesis, non-mevalonate pathway (M00096)
* Leucine biosynthesis, 2-oxoisovalerate => 2-oxoisocaproate (M00432)
* dTDP-L-Rha biosynthesis, Glc-1P => dTDP-L-Rha (M00793)
* Ornithine-ammonia cycle (M00978)
